palmitoleate biosynthesis I (from (5Z)-dodec-5-enoate) in an organism or community that the file does not name
Subsystem of Faecimonas_intestinavium_corn_gapFilled_adapted (ParkinsonLab/Chicken_microbiome), a genome-scale metabolic model of an organism or community that the file does not name. It holds 32 reactions and 2 genes.

1. Butyryl-[acyl-carrier protein]:malonyl-CoA C-acyltransferase(decarboxylating, oxoacyl- and enoyl-reducing) (rxn05322_c0), EC 2.3.1.85, 2.3.1.86
   H+ + NADH + But-2-enoyl-[acyl-carrier protein] → NAD + Butyryl-ACP  (cytosol)
   Genes: k141_289_4450_6138

2. butyryl-[acyl-carrier protein]:malonyl-[acyl-carrier-protein] C-acyltransferase (decarboxylating) (rxn05346_c0), EC 2.3.1.85, 2.3.1.86
   H+ + Butyryl-ACP + Malonyl-acyl-carrierprotein- → CO2 + 3-Oxohexanoyl-[acp] + ACP  (cytosol)
   Genes: k141_289_4450_6138

3. (3R)-3-Hydroxyhexanoyl-[acyl-carrier-protein]:NADP+ oxidoreductase (rxn05337_c0), EC 2.3.1.85, 2.3.1.86
   NADP + D-3-Hydroxyhexanoyl-[acp] ⇌ H+ + NADPH + 3-Oxohexanoyl-[acp]  (cytosol)
   Genes: k141_289_4450_6138

4. Dodecanoyl-[acyl-carrier protein]:malonyl-CoA C-acyltransferase(decarboxylating, oxoacyl- and enoyl-reducing) (rxn05324_c0), EC 2.3.1.85, 2.3.1.86
   H+ + NADH + (2E)-Dodecenoyl-[acp] → NAD + Dodecanoyl-ACP  (cytosol)
   Genes: k141_289_4450_6138

5. dodecanoyl-[acyl-carrier-protein]:malonyl-[acyl-carrier-protein] C-acyltransferase (decarboxylating) (rxn05345_c0), EC 2.3.1.85, 2.3.1.86
   H+ + Dodecanoyl-ACP + Malonyl-acyl-carrierprotein- → CO2 + 3-oxotetradecanoyl-acp + ACP  (cytosol)
   Genes: k141_289_4450_6138

6. (3R)-3-Hydroxytetradecanoyl-[acyl-carrier-protein]:NADP+ oxidoreductase (rxn05342_c0), EC 2.3.1.85, 2.3.1.86
   NADP + HMA ⇌ H+ + NADPH + 3-oxotetradecanoyl-acp  (cytosol)
   Genes: k141_289_4450_6138

7. Dodecanoyl-[acyl-carrier-protein] hydrolase (rxn06556_c0), EC 3.1.2.21
   H2O + Dodecanoyl-ACP → H+ + ACP + ddca  (cytosol)
   Genes: k141_602_8278_6113

8. (3R)-3-Hydroxybutanoyl-[acyl-carrier-protein] hydro-lyase (rxn05330_c0), EC 2.3.1.85, 2.3.1.86
   D-3-Hydroxyhexanoyl-[acp] ⇌ H2O + (2E)-Hexenoyl-[acp]  (cytosol)
   Genes: k141_289_4450_6138

9. Hexanoyl-[acyl-carrier protein]:malonyl-CoA C-acyltransferase(decarboxylating, oxoacyl- and enoyl-reducing) (rxn05326_c0), EC 2.3.1.85, 2.3.1.86
   H+ + NADH + (2E)-Hexenoyl-[acp] → NAD + Hexanoyl-ACP  (cytosol)
   Genes: k141_289_4450_6138

10. hexanoyl-[acyl-carrier protein]:malonyl-[acyl-carrier-protein] C-acyltransferase (decarboxylating) (rxn05350_c0), EC 2.3.1.85, 2.3.1.86
   H+ + Hexanoyl-ACP + Malonyl-acyl-carrierprotein- → CO2 + 3-oxooctanoyl-acp + ACP  (cytosol)
   Genes: k141_289_4450_6138

11. (3R)-3-Hydroxyoctanoyl-[acyl-carrier-protein]:NADP+ oxidoreductase (rxn05341_c0), EC 2.3.1.85, 2.3.1.86
   NADP + (R)-3-Hydroxyoctanoyl-[acyl-carrier protein] ⇌ H+ + NADPH + 3-oxooctanoyl-acp  (cytosol)
   Genes: k141_289_4450_6138

12. (3R)-3-Hydroxypalmitoyl-[acyl-carrier-protein] hydro-lyase (rxn05332_c0), EC 2.3.1.85, 2.3.1.86
   R-3-hydroxypalmitoyl-acyl-carrierprotein- ⇌ H2O + (2E)-Hexadecenoyl-[acp]  (cytosol)
   Genes: k141_289_4450_6138

13. Hexadecanoyl-[acyl-carrier protein]:malonyl-CoA C-acyltransferase(decarboxylating, oxoacyl- and enoyl-reducing) (rxn05328_c0), EC 2.3.1.85, 2.3.1.86
   H+ + NADH + (2E)-Hexadecenoyl-[acp] → NAD + hexadecanoyl-acp  (cytosol)
   Genes: k141_289_4450_6138

14. (3R)-3-Hydroxybutanoyl-[acyl-carrier-protein] hydro-lyase (rxn05334_c0), EC 2.3.1.85, 2.3.1.86
   (R)-3-Hydroxyoctanoyl-[acyl-carrier protein] → H2O + (2E)-Octenoyl-[acp]  (cytosol)
   Genes: k141_289_4450_6138

15. Octanoyl-[acyl-carrier protein]:malonyl-CoA C-acyltransferase(decarboxylating, oxoacyl- and enoyl-reducing) (rxn05325_c0), EC 2.3.1.85, 2.3.1.86
   H+ + NADH + (2E)-Octenoyl-[acp] → NAD + Octanoyl-ACP  (cytosol)
   Genes: k141_289_4450_6138

16. Octanoyl-[acyl-carrier protein]:malonyl-[acyl-carrier-protein] C-acyltransferase (decarboxylating) (rxn05343_c0), EC 2.3.1.85, 2.3.1.86
   H+ + Octanoyl-ACP + Malonyl-acyl-carrierprotein- → CO2 + 3-oxodecanoyl-acp + ACP  (cytosol)
   Genes: k141_289_4450_6138

17. (3R)-3-Hydroxydecanoyl-[acyl-carrier-protein]:NADP+ oxidoreductase (rxn05338_c0), EC 2.3.1.85, 2.3.1.86
   H+ + NADPH + 3-oxodecanoyl-acp → NADP + (R)-3-Hydroxydecanoyl-[acyl-carrier protein]  (cytosol)
   Genes: k141_289_4450_6138

18. (3R)-3-Hydroxybutanoyl-[acyl-carrier-protein] hydro-lyase (rxn05333_c0), EC 2.3.1.85, 2.3.1.86
   (R)-3-Hydroxydecanoyl-[acyl-carrier protein] ⇌ H2O + (2E)-Decenoyl-[acp]  (cytosol)
   Genes: k141_289_4450_6138

19. Decanoyl-[acyl-carrier protein]:malonyl-CoA C-acyltransferase(decarboxylating, oxoacyl- and enoyl-reducing) (rxn05327_c0), EC 2.3.1.85, 2.3.1.86
   H+ + NADH + (2E)-Decenoyl-[acp] → NAD + Decanoyl-ACP  (cytosol)
   Genes: k141_289_4450_6138

20. Decanoyl-[acyl-carrier protein]:malonyl-[acyl-carrier-protein] C-acyltransferase (decarboxylating) (rxn05348_c0), EC 2.3.1.85, 2.3.1.86
   H+ + Decanoyl-ACP + Malonyl-acyl-carrierprotein- → CO2 + 3-oxododecanoyl-acp + ACP  (cytosol)
   Genes: k141_289_4450_6138

21. (3R)-3-Hydroxydodecanoyl-[acyl-carrier-protein]:NADP+ oxidoreductase (rxn05340_c0), EC 2.3.1.85, 2.3.1.86
   NADP + D-3-Hydroxydodecanoyl-[acp] ⇌ H+ + NADPH + 3-oxododecanoyl-acp  (cytosol)
   Genes: k141_289_4450_6138

22. fatty-acyl-ACP hydrolase (rxn08433_c0), EC 3.1.2.14
   H2O + Decanoyl-ACP → H+ + ACP + Decanoate  (cytosol)

23. fatty-acyl-ACP hydrolase (rxn08438_c0), EC 3.1.2.14
   H2O + Octanoyl-ACP → H+ + ACP + octanoate  (cytosol)

24. (3R)-3-Hydroxypalmitoyl-[acyl-carrier-protein] hydro-lyase (rxn05335_c0), EC 2.3.1.85, 2.3.1.86
   HMA ⇌ H2O + (2E)-Tetradecenoyl-[acp]  (cytosol)
   Genes: k141_289_4450_6138

25. Tetradecanoyl-[acyl-carrier protein]:malonyl-CoA C-acyltransferase(decarboxylating, oxoacyl- and enoyl-reducing) (rxn05323_c0), EC 2.3.1.85, 2.3.1.86
   H+ + NADH + (2E)-Tetradecenoyl-[acp] → NAD + Myristoyl-ACP  (cytosol)
   Genes: k141_289_4450_6138

26. Tetradecanoyl-[acyl-carrier protein]:malonyl-[acyl-carrier-protein] C-acyltransferase (decarboxylating) (rxn05344_c0), EC 2.3.1.85, 2.3.1.86
   H+ + Myristoyl-ACP + Malonyl-acyl-carrierprotein- → CO2 + 3-oxohexadecanoyl-acp + ACP  (cytosol)
   Genes: k141_289_4450_6138

27. (3R)-3-Hydroxypalmitoyl-[acyl-carrier-protein]:NADP+ oxidoreductase (rxn05336_c0), EC 2.3.1.85, 2.3.1.86
   NADP + R-3-hydroxypalmitoyl-acyl-carrierprotein- ⇌ H+ + NADPH + 3-oxohexadecanoyl-acp  (cytosol)
   Genes: k141_289_4450_6138

28. fatty-acyl-ACP hydrolase (rxn08434_c0), EC 3.1.2.14
   H2O + Myristoyl-ACP → H+ + ACP + Myristic acid  (cytosol)

29. (3R)-3-Hydroxybutanoyl-[acyl-carrier protein]:NADP+ oxidoreductase (rxn05339_c0), EC 2.3.1.85, 2.3.1.86
   NADP + (R)-3-Hydroxybutanoyl-[acyl-carrier protein] ⇌ H+ + NADPH + Acetoacetyl-ACP  (cytosol)
   Genes: k141_289_4450_6138

30. Acyl-[acyl-carrier-protein]:malonyl-[acyl-carrier-protein] C-acyltransferase (decarboxylating) (rxn05347_c0), EC 2.3.1.85, 2.3.1.86
   H+ + Malonyl-acyl-carrierprotein- + Acetyl-ACP → CO2 + Acetoacetyl-ACP + ACP  (cytosol)
   Genes: k141_289_4450_6138

31. fatty-acyl-ACP hydrolase (rxn09456_c0), EC 3.1.2.14
   H2O + Octadecanoyl-ACP → H+ + ACP + ocdca  (cytosol)

32. RXN-9548 (rxn34724_c0), EC 3.1.2.14
   H2O + Stearoyl-[acyl-carrier protein] → H+ + ACP + ocdca  (cytosol)